One subsystem of Enterobacter-Hormaechei (paromita98/RECONSTRUCTION-OF-GENOME-SCALE-METABOLIC-MODEL), a genome-scale metabolic model of Enterobacter hormaechei: 20 reactions.

1. UDPglucuronate beta-D-glucuronosyltransferase(acceptor-unspecific), EC 2.4.1.17
   UDPglucuronate + Estrone <-> UDP + Estrone glucuronide  (cytosol)

2. UDPglucuronate beta-D-glucuronosyltransferase(acceptor-unspecific), EC 2.4.1.17
   2 H+ + 2 UDPglucuronate + Bilirubin -> 2 UDP + Bilirubin-bisglucuronoside  (cytosol)

3. UDPglucuronate beta-D-glucuronosyltransferase(acceptor-unspecific), EC 2.4.1.17
   UDPglucuronate + Androsterone <-> UDP + Androsterone glucuronide  (cytosol)

4. 17beta-hydroxysteroid UDP-glucuronosyltransferase, EC 2.4.1.17
   UDPglucuronate + Testosterone <-> UDP + Testosterone glucuronide  (cytosol)

5. rxn02078, EC 2.4.1.17
   H+ + UDPglucuronate + Tretin M -> UDP + Retinoyl glucuronide  (cytosol)

6. UDPglucuronate beta-D-glucuronosyltransferase(acceptor-unspecific), EC 2.4.1.17
   UDPglucuronate + Estradiol <-> UDP + Estradiol-17beta 3-glucuronide  (cytosol)

7. UDPglucuronate beta-D-glucuronosyltransferase(acceptor-unspecific), EC 2.4.1.17
   UDPglucuronate + Etiocholan-3alpha-ol-17-one <-> UDP + Etiocholan-3alpha-ol-17-one 3-glucuronide  (cytosol)

8. UDPglucuronate beta-D-glucuronosyltransferase(acceptor-unspecific), EC 2.4.1.17
   UDPglucuronate + 2-Methoxyestrone <-> UDP + 2-Methoxyestrone 3-glucuronide  (cytosol)

9. UDPglucuronate beta-D-glucuronosyltransferase(acceptor-unspecific), EC 2.4.1.17
   UDPglucuronate + 2-Methoxyestradiol-17beta <-> UDP + 2-Methoxy-estradiol-17beta 3-glucuronide  (cytosol)

10. UDPglucuronate beta-D-glucuronosyltransferase(acceptor-unspecific), EC 2.4.1.17
   UDPglucuronate + Estriol <-> UDP + 16-Glucuronide-estriol  (cytosol)

11. UDP-glucuronate beta-D-glucuronosyltransferase, EC 2.4.1.17
   UDPglucuronate + Trichloroethanol <-> UDP + Urochloralic acid  (cytosol)

12. rxn11787, EC 2.4.1.17
   UDPglucuronate + SN-38 <-> UDP + SN-38G  (cytosol)

13. rxn11789, EC 2.4.1.17
   UDPglucuronate + Codeine <-> UDP + Codeine-6-glucuronide  (cytosol)

14. rxn11790, EC 2.4.1.17
   UDPglucuronate + Morphine <-> UDP + Morphine-3-glucuronide  (cytosol)

15. rxn11791, EC 2.4.1.17
   UDPglucuronate + Morphine <-> UDP + Morphine-6-glucuronide  (cytosol)

16. UDPglucuronate beta-D-glucuronosyltransferase (acceptor-unspecific), EC 2.4.1.17
   UDPglucuronate + ROH <-> UDP + Glucuronide  (cytosol)

17. UDP-glucuronate glucuronohydrolase, EC 2.4.1.17
   H2O + UDPglucuronate -> UDP + Glucuronate  (cytosol)

18. UDP-glucuronate glucuronohydrolase, EC 2.4.1.17
   H2O + UDPglucuronate -> UDP + beta-D-Glucuronic acid  (cytosol)

19. R09426, EC 2.4.1.17
   UDPglucuronate + 4-(Methylnitrosamino)-1-(3-pyridyl)-1-butanol <-> UDP + 4-(Methylnitrosamino)-1-(3-pyridyl)-1-butanol glucuronide  (cytosol)

20. R09427, EC 2.4.1.17
   H+ + UDPglucuronate + 4-(Methylnitrosamino)-1-(3-pyridyl)-1-butanol <-> UDP + NNAL-N-glucuronide  (cytosol)

Subsystem: saponin biosynthesis II